bin24.mdl (vicru93/Community-scale-metabolic-modelling-in-AD): D-Glutamine and D-glutamate metabolism
Organism: an organism or community that the file does not name
3 reactions and 10 genes.
The model file names no subsystems; reactions are grouped by the subsystem or pathway that their identifiers have in BiGG, VMH, KEGG or MetaCyc, so a group may be only a fragment of its pathway.

1. UDP-N-acetylmuramate:L-alanine ligase (ADP-forming), EC 6.3.2.8
   ATP + L-Alanine + UDP-MurNAc -> ADP + Phosphate + H+ + UDP-N-acetylmuramoyl-L-alanine  (cytosol)
   Genes: Veillonellaceae_bacterium.CDS.1873_mRNA and Veillonellaceae_bacterium.CDS.1873
   Rhea 23373, 23375; KEGG R03193; MetaNetX MNXR141024, MNXR141984

2. UDP-N-acetylmuramoyl-L-alanine:D-glutamate ligase(ADP-forming), EC 6.3.2.9
   ATP + D-Glutamate + UDP-N-acetylmuramoyl-L-alanine -> ADP + Phosphate + H+ + UDP-N-acetylmuramoyl-L-alanyl-D-glutamate  (cytosol)
   Genes: Veillonellaceae_bacterium.CDS.1668 and Veillonellaceae_bacterium.CDS.1668_mRNA
   Rhea 16432, 16430; KEGG R02783; MetaNetX MNXR138900, MNXR105038

3. glutamate racemase, EC 5.1.1.3
   L-Glutamate <-> D-Glutamate  (cytosol)
   Genes: Veillonellaceae_bacterium.CDS.810 and Veillonellaceae_bacterium.CDS.733 and Veillonellaceae_bacterium.CDS.811_mRNA and Veillonellaceae_bacterium.CDS.811 and Veillonellaceae_bacterium.CDS.810_mRNA and Veillonellaceae_bacterium.CDS.733_mRNA
   Rhea 12816; KEGG R00260; MetaNetX MNXR100288